Path2Models BMID000000142477: Glycerophospholipid metabolism
Organism: Sulfolobus islandicus (strain REY15A)
2 reactions and 3 genes.
The model assigns no subsystems; reactions are grouped by the KEGG pathway of their KEGG reaction, so a group may be only a fragment of its pathway. Arrows are two-way because the pipeline did not curate directions.

1. CDP-diacylglycerol:sn-glycerol-3-phosphate 3-phosphatidyltransferase (MNXR1099_i), EC 2.7.8.5
   H(+) + CMP + 3-(3-sn-phosphatidyl)-sn-glycerol 1-phosphate <-> a CDP-diacylglycerol + sn-glycerol 3-phosphate(2-)  (intracellular)
   Genes: pgsA [SiRe_1447]

2. sn-Glycerol-3-phosphate:(acceptor) 2-oxidoreductase (MNXR55514_i), EC 1.1.5.3, 1.1.99.5
   H(+) + sn-glycerol 3-phosphate(2-) + FAD <-> H(+) + FADH2 + glycerone phosphate  (intracellular)
   Genes: SIRE_RS01600 [SiRe_0319] or SIRE_RS12940 [SiRe_2562]